Generated by homology with MetaCyc database (JunGeng/Microbiota-D3): pyrimidine deoxyribonucleotides de novo biosynthesis III
Organism: Ligilactobacillus salivarius UCC118
4 reactions and 3 genes.

1. dUDP kinase (DUDPKIN-RXN), EC 2.7.4.6
   ATP + dUDP => ADP + dUTP  (system)
   Genes: YP_536823.1

2. thymidylate kinase;dTMP kinase (DTMPKI-RXN), EC 2.7.4.12, 2.7.4.13, 2.7.4.9
   ATP + dTMP => ADP + dTDP  (system)
   Genes: YP_536115.1

3. dTDP kinase (DTDPKIN-RXN), EC 2.7.4.6
   ATP + dTDP => ADP + dTTP  (system)
   Genes: YP_536301.1 or YP_536823.1

4. dCDP kinase (DCDPKIN-RXN), EC 2.7.4.6
   ATP + dCDP => ADP + dCTP  (system)
   Genes: YP_536301.1 or YP_536823.1